AGORA2 Salmonella enterica subsp enterica serovar Enteritidis str CDC 2010K 1441: Glycine, serine, alanine, and threonine metabolism
Organism: Salmonella enterica subsp enterica serovar Enteritidis str CDC 2010K 1441
18 reactions and 24 genes.

1. aspartate kinase, irreversible (ASPKi)
   L-aspartate + ATP -> 4-Phospho-L-aspartate + ADP  (cytosol)
   Genes: 882878.3.1487.peg or 882878.3.2144.peg or 882878.3.3201.peg

2. aspartate-semialdehyde dehydrogenase (ASAD), EC 1.2.1.11
   L-Aspartate 4-semialdehyde + Nicotinamide adenine dinucleotide phosphate + hydrogenphosphate <-> 4-Phospho-L-aspartate + proton + Nicotinamide adenine dinucleotide phosphate - reduced  (cytosol)
   Genes: 882878.3.3836_2.peg
   MetaNetX MNXR832

3. Choline sulfate sulfohydrolase (CHOLSH), EC 3.1.6.6
   Choline sulfate + Water -> Choline + proton + sulfate  (cytosol)
   Genes: SEEE1441_RS29950
   MetaNetX MNXR1156

4. homoserine dehydrogenase (NADH) (HSDx), EC 1.1.1.3
   L-homoserine + Nicotinamide adenine dinucleotide <-> L-Aspartate 4-semialdehyde + proton + Nicotinamide adenine dinucleotide - reduced  (cytosol)
   Genes: 882878.3.2144_1.peg or 882878.3.3201_1.peg
   MetaNetX MNXR3044

5. homoserine dehydrogenase (NADPH) (HSDy), EC 1.1.1.3
   L-homoserine + Nicotinamide adenine dinucleotide phosphate <-> L-Aspartate 4-semialdehyde + proton + Nicotinamide adenine dinucleotide phosphate - reduced  (cytosol)
   Genes: 882878.3.2144.peg or 882878.3.3201.peg
   MetaNetX MNXR3045

6. homoserine kinase (HSK), EC 2.7.1.39
   ATP + L-homoserine -> ADP + proton + O-phosphonato-L-homoserine(2-)  (cytosol)
   Genes: 882878.3.3202_6.peg
   Rhea 13988; KEGG R01771; MetaNetX MNXR100737

7. Threonine Synthase (THRS), EC 4.2.3.1
   Water + O-phosphonato-L-homoserine(2-) -> hydrogenphosphate + L-threonine  (cytosol)
   Genes: 882878.3.3203.peg
   KEGG R01466; MetaNetX MNXR104846

8. Threonine aldolase (THRAi)
   L-threonine -> Acetaldehyde + Glycine  (cytosol)
   Genes: 882878.3.4257.peg

9. glycine-cleavage complex (GCCa), EC 1.4.4.2
   Glycine + proton + Lipoylprotein -> S-Aminomethyldihydrolipoylprotein + Carbon dioxide  (cytosol)
   Genes: SEEE1441_RS37745
   MetaNetX MNXR55549

10. glycine cleavage complex (GCCb), EC 2.1.2.10
   S-Aminomethyldihydrolipoylprotein + 5,6,7,8-Tetrahydrofolate -> Dihydrolipolprotein + 5,10-Methylenetetrahydrofolate + Ammonium  (cytosol)
   Genes: SEEE1441_RS37750 and SEEE1441_RS37755
   MetaNetX MNXR82977

11. glycine-cleavage complex (GCCc), EC 1.8.1.4
   Dihydrolipolprotein + Nicotinamide adenine dinucleotide -> proton + Lipoylprotein + Nicotinamide adenine dinucleotide - reduced  (cytosol)
   Genes: (SEEE1441_RS37745 and SEEE1441_RS37750) or (unknown gene and SEEE1441_RS37750 and unknown gene)
   MetaNetX MNXR2572

12. Glycine Hydroxymethyltransferase, Reversible (GHMT2r), EC 2.1.2.1
   L-serine + 5,6,7,8-Tetrahydrofolate <-> Glycine + Water + 5,10-Methylenetetrahydrofolate  (cytosol)
   Genes: 882878.3.118.peg or 882878.3.2139.peg
   Rhea 15484; KEGG R00945; MetaNetX MNXR100142

13. glycine C-acetyltransferase irreversible (GLYATi)
   Acetyl-CoA + Glycine -> L-2-amino-3-oxobutanoic acid + Coenzyme A  (cytosol)
   Genes: 882878.3.494_4.peg

14. L-threonine dehydrogenase (THRD), EC 1.1.1.103
   Nicotinamide adenine dinucleotide + L-threonine -> L-2-amino-3-oxobutanoic acid + proton + Nicotinamide adenine dinucleotide - reduced  (cytosol)
   Genes: 882878.3.493.peg
   MetaNetX MNXR69968

15. L-Threonine Deaminase (THRD_L), EC 4.3.1.19
   L-threonine -> 2-Oxobutanoate + Ammonium  (cytosol)
   Genes: 882878.3.243_3.peg or 882878.3.617_2.peg
   KEGG R00996; MetaNetX MNXR104714

16. Phosphoserine Transaminase (PSERT), EC 2.6.1.52
   3-phosphonatooxypyruvate(3-) + L-glutamate -> 2-Oxoglutarate + O-Phospho-L-serine  (cytosol)
   Genes: 882878.3.4297_2.peg
   Rhea 14332; KEGG R04173; MetaNetX MNXR103225

17. Phosphoserine Phosphatase (L-Serine) (PSP_L), EC 3.1.3.3
   Water + O-Phospho-L-serine -> hydrogenphosphate + L-serine  (cytosol)
   Genes: 882878.3.1006_4.peg or 882878.3.3178_4.peg or 882878.3.3179_4.peg
   Rhea 21211; KEGG R00582; MetaNetX MNXR103260

18. d_Serine deaminase (SERD_D), EC 4.3.1.18
   D-serine -> Ammonium + Pyruvate  (cytosol)
   Genes: SEEE1441_RS26675
   MetaNetX MNXR84189